# 2-Oxocarboxylic acid metabolism - Polaribacter litorisediminis
KEGG pathway plit01210
Organism: Polaribacter litorisediminis (Prokaryotes > Bacteria > Bacteroidota > Polaribacter)
Projected from a reference pathway through KEGG orthologs, so not all of it need apply to this organism.
Class: Pathway map

[Valine/isoleucine biosynthesis, pyruvate => valine / 2-oxobutanoate => isoleucine (module M00019, complete in this genome)]
1. Pyruvate => (S)-2-Acetolactate. (S)-2-Acetolactate + CO2 <=> 2 Pyruvate (R00226, EC 2.2.1.6). Catalysed by acetolactate synthase I/II/III large subunit: ilvB (K8354_14520); acetolactate synthase I/III small subunit: ilvN (K8354_14515).
2. (S)-2-Acetolactate <=> 3-Hydroxy-3-methyl-2-oxobutanoic acid (R05071, EC 1.1.1.86). Catalysed by ketol-acid reductoisomerase: ilvC (K8354_14510).
3. 3-Hydroxy-3-methyl-2-oxobutanoic acid => (R)-2,3-Dihydroxy-3-methylbutanoate. (R)-2,3-Dihydroxy-3-methylbutanoate + NADP+ <=> 3-Hydroxy-3-methyl-2-oxobutanoic acid + NADPH + H+ (R04440, EC 1.1.1.86). Catalysed by ketol-acid reductoisomerase: ilvC.
Alternative to steps 2-3: (S)-2-Acetolactate => (R)-2,3-Dihydroxy-3-methylbutanoate. (R)-2,3-Dihydroxy-3-methylbutanoate + NADP+ <=> (S)-2-Acetolactate + NADPH + H+ (R04439, EC 1.1.1.86). Catalysed by ketol-acid reductoisomerase: ilvC.
4. (R)-2,3-Dihydroxy-3-methylbutanoate => 3-Methyl-2-oxobutanoic acid. (R)-2,3-Dihydroxy-3-methylbutanoate <=> 3-Methyl-2-oxobutanoic acid + H2O (R04441, EC 4.2.1.9). Catalysed by dihydroxy-acid dehydratase: ilvD (K8354_14525).
5. 3-Methyl-2-oxobutanoic acid <=> L-Valine. L-Valine + 2-Oxoglutarate <=> 3-Methyl-2-oxobutanoic acid + L-Glutamate (R01214, EC 2.6.1.42). Catalysed by branched-chain amino acid aminotransferase: K8354_04700, K8354_12275.
6. New starting compound: 2-Oxobutanoate => (S)-2-Aceto-2-hydroxybutanoate. Pyruvate + 2-Oxobutanoate <=> (S)-2-Aceto-2-hydroxybutanoate + CO2 (R08648, EC 2.2.1.6). Catalysed by acetolactate synthase I/II/III large subunit: ilvB; acetolactate synthase I/III small subunit: ilvN.
7. (S)-2-Aceto-2-hydroxybutanoate <=> (R)-3-Hydroxy-3-methyl-2-oxopentanoate (R05069, EC 1.1.1.86). Catalysed by ketol-acid reductoisomerase: ilvC.
8. (R)-3-Hydroxy-3-methyl-2-oxopentanoate => (R)-2,3-Dihydroxy-3-methylpentanoate. (R)-2,3-Dihydroxy-3-methylpentanoate + NADP+ <=> (R)-3-Hydroxy-3-methyl-2-oxopentanoate + NADPH + H+ (R05068, EC 1.1.1.86). Catalysed by ketol-acid reductoisomerase: ilvC.
9. (R)-2,3-Dihydroxy-3-methylpentanoate => (S)-3-Methyl-2-oxopentanoic acid. (R)-2,3-Dihydroxy-3-methylpentanoate <=> (S)-3-Methyl-2-oxopentanoic acid + H2O (R05070, EC 4.2.1.9). Catalysed by dihydroxy-acid dehydratase: ilvD.
10. (S)-3-Methyl-2-oxopentanoic acid <=> L-Isoleucine. L-Isoleucine + 2-Oxoglutarate <=> (S)-3-Methyl-2-oxopentanoic acid + L-Glutamate (R02199, EC 2.6.1.42). Catalysed by branched-chain amino acid aminotransferase: K8354_04700, K8354_12275.

[Citrate cycle, first carbon oxidation, oxaloacetate => 2-oxoglutarate (module M00010, complete in this genome)]
1. Oxaloacetate + Acetyl-CoA => Citrate. Citrate + CoA <=> Acetyl-CoA + H2O + Oxaloacetate (R00351, EC 2.3.3.1). Catalysed by citrate synthase: K8354_01420.
2. Citrate => Isocitrate. Citrate <=> cis-Aconitate + H2O (R01325, EC 4.2.1.3). Catalysed by aconitate hydratase: K8354_06525. Then: Isocitrate <=> cis-Aconitate + H2O (R01900, EC 4.2.1.3). Catalysed by aconitate hydratase: K8354_06525. Alternatively: Citrate <=> Isocitrate (R01324, EC 4.2.1.3). Catalysed by aconitate hydratase: K8354_06525.
3. Isocitrate => 2-Oxoglutarate. Isocitrate + NADP+ <=> Oxalosuccinate + NADPH + H+ (R01899, EC 1.1.1.42). Catalysed by isocitrate dehydrogenase: K8354_03165, K8354_07515. Then: Oxalosuccinate <=> 2-Oxoglutarate + CO2 (R00268, EC 1.1.1.42). Catalysed by isocitrate dehydrogenase: K8354_03165, K8354_07515. Alternatively: Isocitrate + NADP+ <=> 2-Oxoglutarate + CO2 + NADPH + H+ (R00267, EC 1.1.1.42). Catalysed by isocitrate dehydrogenase: K8354_03165, K8354_07515.

[Isoleucine biosynthesis, pyruvate => 2-oxobutanoate (module M00535, complete in this genome)]
1. Pyruvate => (R)-2-Methylmalate. Acetyl-CoA + Pyruvate + H2O <=> (R)-2-Methylmalate + CoA (R07399, EC 2.3.3.21). Catalysed by (R)-citramalate synthase: K8354_08315.
2. (R)-2-Methylmalate => 2-Methylmaleate. (R)-2-Methylmalate <=> 2-Methylmaleate + H2O (R03896, EC 4.2.1.35). Catalysed by 3-isopropylmalate/(R)-2-methylmalate dehydratase large subunit: leuC (K8354_08325); 3-isopropylmalate/(R)-2-methylmalate dehydratase small subunit: leuD (K8354_08320).
3. 2-Methylmaleate => D-erythro-3-Methylmalate. 2-Methylmaleate + H2O <=> D-erythro-3-Methylmalate (R03898, EC 4.2.1.35). Catalysed by 3-isopropylmalate/(R)-2-methylmalate dehydratase large subunit: leuC; 3-isopropylmalate/(R)-2-methylmalate dehydratase small subunit: leuD.
4. D-erythro-3-Methylmalate => 2-Oxobutanoate. 2-Oxobutanoate + CO2 + NADH + H+ <=> D-erythro-3-Methylmalate + NAD+ (R00994, EC 1.1.1.85). Catalysed by 3-isopropylmalate dehydrogenase: leuB (K8354_08310), leuB (K8354_14530).

[Leucine biosynthesis, 2-oxoisovalerate => 2-oxoisocaproate (module M00432, complete in this genome)]
1. 3-Methyl-2-oxobutanoic acid + Acetyl-CoA => alpha-Isopropylmalate. alpha-Isopropylmalate + CoA <=> Acetyl-CoA + 3-Methyl-2-oxobutanoic acid + H2O (R01213, EC 2.3.3.13). Catalysed by 2-isopropylmalate synthase: K8354_14535.
2. alpha-Isopropylmalate => (2R,3S)-3-Isopropylmalate. alpha-Isopropylmalate <=> 2-Isopropylmaleate + H2O (R03968, EC 4.2.1.33). Catalysed by 3-isopropylmalate/(R)-2-methylmalate dehydratase large subunit: leuC; 3-isopropylmalate/(R)-2-methylmalate dehydratase small subunit: leuD. Then: (2R,3S)-3-Isopropylmalate <=> 2-Isopropylmaleate + H2O (R04001, EC 4.2.1.33). Catalysed by 3-isopropylmalate/(R)-2-methylmalate dehydratase large subunit: leuC; 3-isopropylmalate/(R)-2-methylmalate dehydratase small subunit: leuD.
3. (2R,3S)-3-Isopropylmalate => 4-Methyl-2-oxopentanoate. (2R,3S)-3-Isopropylmalate + NAD+ <=> (2S)-2-Isopropyl-3-oxosuccinate + NADH + H+ (R04426, EC 1.1.1.85). Catalysed by 3-isopropylmalate dehydrogenase: leuB. Then: 4-Methyl-2-oxopentanoate + CO2 <=> (2S)-2-Isopropyl-3-oxosuccinate (R01652). Non-enzymatic.

[Ornithine biosynthesis, glutamate => ornithine (module M00028, partly present)]
1. L-Glutamate => N-Acetyl-L-glutamate. Reaction R00259. No gene is listed for this step.
2. N-Acetyl-L-glutamate => N-Acetyl-L-glutamate 5-phosphate. ATP + N-Acetyl-L-glutamate <=> ADP + N-Acetyl-L-glutamate 5-phosphate (R02649, EC 2.7.2.8). Catalysed by acetylglutamate kinase: argB (K8354_08800).
3. N-Acetyl-L-glutamate 5-phosphate => N-Acetyl-L-glutamate 5-semialdehyde. N-Acetyl-L-glutamate 5-semialdehyde + Orthophosphate + NADP+ <=> N-Acetyl-L-glutamate 5-phosphate + NADPH + H+ (R03443, EC 1.2.1.38). Catalysed by N-acetyl-gamma-glutamyl-phosphate reductase: argC (K8354_08775).
4. N-Acetyl-L-glutamate 5-semialdehyde => N-Acetylornithine. N-Acetylornithine + 2-Oxoglutarate <=> N-Acetyl-L-glutamate 5-semialdehyde + L-Glutamate (R02283, EC 2.6.1.11). Catalysed by acetylornithine/N-succinyldiaminopimelate aminotransferase: K8354_05235, K8354_08785.
5. N-Acetylornithine => L-Ornithine. N-Acetylornithine + H2O <=> Acetate + L-Ornithine (R00669, EC 3.5.1.16). Catalysed by acetylornithine deacetylase: K8354_08805.

[Further reactions]
L-Aspartate => 4-Phospho-L-aspartate. ATP + L-Aspartate <=> ADP + 4-Phospho-L-aspartate (R00480, EC 2.7.2.4). Catalysed by aspartate kinase: K8354_18025.
4-Phospho-L-aspartate => L-Aspartate 4-semialdehyde. L-Aspartate 4-semialdehyde + Orthophosphate + NADP+ <=> 4-Phospho-L-aspartate + NADPH + H+ (R02291, EC 1.2.1.11). Catalysed by aspartate-semialdehyde dehydrogenase: K8354_14280.
Links 2-Oxoglutarate + L-Phenylalanine and L-Glutamate + Phenylpyruvate. L-Phenylalanine + 2-Oxoglutarate <=> Phenylpyruvate + L-Glutamate (R00694, EC 2.6.1.1). Catalysed by aspartate aminotransferase: K8354_08435, K8354_11170.
Links 2-Oxoglutarate + L-Tyrosine and L-Glutamate + 3-(4-Hydroxyphenyl)pyruvate. L-Tyrosine + 2-Oxoglutarate <=> 3-(4-Hydroxyphenyl)pyruvate + L-Glutamate (R00734, EC 2.6.1.1). Catalysed by aspartate aminotransferase: K8354_08435, K8354_11170.
2-Oxoglutarate => Succinyl-CoA. 2-Oxoglutarate + CoA + NAD+ <=> Succinyl-CoA + CO2 + NADH + H+ (R08549, EC 1.2.1.105). Catalysed by 2-oxoglutarate dehydrogenase E1 component: K8354_15205; dihydrolipoyl dehydrogenase: lpdA (K8354_10355), lpdA (K8354_13760); 2-oxoglutarate dehydrogenase E2 component (dihydrolipoamide succinyltransferase): K8354_02135, odhB (K8354_15210).
2-Oxoadipate => Glutaryl-CoA. 2-Oxoadipate + CoA + NAD+ <=> Glutaryl-CoA + CO2 + NADH + H+ (R01933, EC 1.2.1.-). Catalysed by dihydrolipoyl dehydrogenase: lpdA; 2-oxoglutarate dehydrogenase E2 component (dihydrolipoamide succinyltransferase): K8354_02135, odhB.
Pyruvate => Acetyl-CoA. Pyruvate + CoA + NAD+ <=> Acetyl-CoA + CO2 + NADH + H+ (R00209, EC 1.2.1.104). Catalysed by pyruvate dehydrogenase E1 component subunit alpha: pdhA (K8354_07760); pyruvate dehydrogenase E1 component subunit beta: K8354_12370; dihydrolipoyl dehydrogenase: lpdA; pyruvate dehydrogenase E2 component (dihydrolipoyllysine-residue acetyltransferase): K8354_07765.
3-Methyl-2-oxobutanoic acid => 2-Methylpropanoyl-CoA. 3-Methyl-2-oxobutanoic acid + CoA + NAD+ <=> 2-Methylpropanoyl-CoA + CO2 + NADH + H+ (R01210, EC 1.2.1.25). Catalysed by dihydrolipoyl dehydrogenase: lpdA; 2-oxoisovalerate dehydrogenase E1 component: K8354_05910.
2-Oxobutanoate <=> (S)-2-Aminobutanoate. (S)-2-Aminobutanoate + 2-Oxoglutarate <=> 2-Oxobutanoate + L-Glutamate (R10991, EC 2.6.1.42). Catalysed by branched-chain amino acid aminotransferase: K8354_04700, K8354_12275.
(S)-3-Methyl-2-oxopentanoic acid => (S)-2-Methylbutanoyl-CoA. (S)-3-Methyl-2-oxopentanoic acid + CoA + NAD+ <=> (S)-2-Methylbutanoyl-CoA + CO2 + NADH + H+ (R03171, EC 1.2.1.25). Catalysed by dihydrolipoyl dehydrogenase: lpdA; 2-oxoisovalerate dehydrogenase E1 component: K8354_05910.
Oxaloacetate <=> L-Aspartate. L-Aspartate + 2-Oxoglutarate <=> Oxaloacetate + L-Glutamate (R00355, EC 2.6.1.1). Catalysed by aspartate aminotransferase: K8354_08435, K8354_11170.
alpha-Isopropylmalate => (2R,3S)-3-Isopropylmalate. (2R,3S)-3-Isopropylmalate <=> alpha-Isopropylmalate (R10170, EC 4.2.1.33). Catalysed by 3-isopropylmalate/(R)-2-methylmalate dehydratase large subunit: leuC; 3-isopropylmalate/(R)-2-methylmalate dehydratase small subunit: leuD.
(2R,3S)-3-Isopropylmalate => 4-Methyl-2-oxopentanoate. (2R,3S)-3-Isopropylmalate + NAD+ <=> 4-Methyl-2-oxopentanoate + CO2 + NADH + H+ (R10052, EC 1.1.1.85). Catalysed by 3-isopropylmalate dehydrogenase: leuB.
4-Methyl-2-oxopentanoate <=> L-Leucine. L-Leucine + 2-Oxoglutarate <=> 4-Methyl-2-oxopentanoate + L-Glutamate (R01090, EC 2.6.1.42). Catalysed by branched-chain amino acid aminotransferase: K8354_04700, K8354_12275.
4-Methyl-2-oxopentanoate => 3-Methylbutanoyl-CoA. 4-Methyl-2-oxopentanoate + CoA + NAD+ <=> 3-Methylbutanoyl-CoA + CO2 + NADH + H+ (R01651, EC 1.2.1.25). Catalysed by dihydrolipoyl dehydrogenase: lpdA; 2-oxoisovalerate dehydrogenase E1 component: K8354_05910.
2-(2'-Methylthio)ethylmalic acid <=> 3-(2'-Methylthio)ethylmalic acid (R08620, EC 4.2.1.170). Catalysed by 3-isopropylmalate/(R)-2-methylmalate dehydratase large subunit: leuC.
Links 2-Oxo-5-methylthiopentanoic acid and Homomethionine. 2-Oxo-5-methylthiopentanoic acid + L-Amino acid <=> Homomethionine + 2-Oxo acid (R08622, EC 2.6.1.-). Catalysed by branched-chain amino acid aminotransferase: K8354_04700, K8354_12275.
2-(3'-Methylthio)propylmalic acid <=> 3-(3'-Methylthio)propylmalic acid (R08624, EC 4.2.1.170). Catalysed by 3-isopropylmalate/(R)-2-methylmalate dehydratase large subunit: leuC.
Links 2-Oxo-6-methylthiohexanoic acid and Dihomomethionine. 2-Oxo-6-methylthiohexanoic acid + L-Amino acid <=> Dihomomethionine + 2-Oxo acid (R08626, EC 2.6.1.-). Catalysed by branched-chain amino acid aminotransferase: K8354_04700, K8354_12275.
2-(4'-Methylthio)butylmalic acid <=> 3-(4'-Methylthio)butylmalic acid (R08628, EC 4.2.1.170). Catalysed by 3-isopropylmalate/(R)-2-methylmalate dehydratase large subunit: leuC.
2-(5'-Methylthio)pentylmalic acid <=> 3-(5'-Methylthio)pentylmalic acid (R08634, EC 4.2.1.170). Catalysed by 3-isopropylmalate/(R)-2-methylmalate dehydratase large subunit: leuC.
2-(6'-Methylthio)hexylmalic acid <=> 3-(6'-Methylthio)hexylmalic acid (R08641, EC 4.2.1.170). Catalysed by 3-isopropylmalate/(R)-2-methylmalate dehydratase large subunit: leuC.
2-(7'-Methylthio)heptylmalic acid <=> 3-(7'-Methylthio)heptylmalic acid (R08645, EC 4.2.1.170). Catalysed by 3-isopropylmalate/(R)-2-methylmalate dehydratase large subunit: leuC.

[Modules complete in this genome]
Valine/isoleucine biosynthesis, pyruvate => valine / 2-oxobutanoate => isoleucine (M00019)
Citrate cycle, first carbon oxidation, oxaloacetate => 2-oxoglutarate (M00010)
Citrate cycle, second carbon oxidation, 2-oxoglutarate => oxaloacetate (M00011)
Isoleucine biosynthesis, pyruvate => 2-oxobutanoate (M00535)
Leucine biosynthesis, 2-oxoisovalerate => 2-oxoisocaproate (M00432)
Pyruvate oxidation, pyruvate => acetyl-CoA (M00307)
